Nucleotide Metabolism in an organism or community that the file does not name
Subsystem of SRR9220657.asm1 (Gibbons-Lab/2021_microbiome_course_data), a genome-scale metabolic model of an organism or community that the file does not name. It holds 47 reactions and 19 genes.
The model file names no subsystems; reactions are grouped by the subsystem or pathway that their identifiers have in BiGG, VMH, KEGG or MetaCyc, so a group may be only a fragment of its pathway.

reaction | equation | compartment | EC | gene rule | PMID
Adenylate kinase (Inorganic triphosphate) | AMP + Inorganic triphosphate ⇌ ADP + Diphosphate | cytosol | 2.7.4.3 | k141_56_20 | -
Adenylate kinase (Inorganic triphosphate) | AMP + Inorganic triphosphate ⇌ ADP + Diphosphate | cytosol | - | k141_56_20 | -
NCAIR synthetase and NCAIR mutase | 5-amino-1-(5-phospho-D-ribosyl)imidazole + ATP + Bicarbonate → 5-amino-1-(5-phospho-D-ribosyl)imidazole-4-carboxylate + ADP + H+ + Phosphate | cytosol | - | k141_113_11 and k141_113_12 | -
ATP pyridoxal 5'-phosphotransferase | ATP + Pyridoxamine → ADP + Pyridoxamine 5'-phosphate + H+ | cytosol | - | k141_106_150 | -
Carbamate kinase | ATP + CO2 + Ammonium → ADP + Carbamoyl phosphate + 2 H+ | cytosol | - | k141_88_111 | -
Aspartate carbamoyltransferase | L-Aspartate + Carbamoyl phosphate → N-Carbamoyl-L-aspartate + H+ + Phosphate | cytosol | - | k141_27_38 | -
DTTP cytidine 5'-phosphotransferase | Cytidine + DTTP ⇌ CMP + DTDP + H+ | cytosol | - | k141_93_48 | -
CTP synthase  NH3 | ATP + Ammonium + UTP → ADP + CTP + 2 H+ + Phosphate | cytosol | 6.3.4.2 | k141_88_216 | -
Cytidine kinase (ATP) | ATP + Cytidine → ADP + CMP + H+ | cytosol | - | k141_93_48 | -
Cytidine kinase (GTP) | Cytidine + GTP → CMP + GDP + H+ | cytosol | - | k141_93_48 | -
Cytidylate kinase (dCMP,dGTP) | Cytidine + DGTP ⇌ CMP + DGDP + H+ | cytosol | - | k141_93_48 | -
DATP cytidine 5'-phosphotransferase | Cytidine + DATP → CMP + DADP + H+ | cytosol | - | k141_93_48 | -
DATP uridine 5'-phosphotransferase | DATP + Uridine → DADP + UMP + H+ | cytosol | - | k141_93_48 | -
DCTP cytidine 5'-phosphotransferase | Cytidine + DCTP → CMP + DCDP + H+ | cytosol | - | k141_93_48 | -
DGTP uridine 5'-phosphotransferase | DGTP + Uridine → DGDP + UMP + H+ | cytosol | - | k141_93_48 | -
Dihydoorotic acid dehydrogenase NAD | (S)-Dihydroorotate + NAD+ → H+ + NADH + Orotate | cytosol | - | k141_127_122 | -
Deoxyribokinase | ATP + Deoxyribose → 2-Deoxy-D-ribose 5-phosphate + ADP + H+ | cytosol | - | k141_89_87 | -
DTTP uridine 5'-phosphotransferase | DTTP + Uridine → DTDP + UMP + H+ | cytosol | - | k141_93_48 | -
DUTP cytidine 5'-phosphotransferase | Cytidine + DUTP → CMP + DUDP + H+ | cytosol | - | k141_93_48 | -
DUTP diphosphatase | DUTP + H2O → DUMP + Diphosphate + H+ | cytosol | - | k141_92_17 | -
5'-nucleotidase (dUMP) | DUMP + H2O → Deoxyuridine + Phosphate | cytosol | - | k141_116_111 | -
Deoxyuridine phosphorylase | Deoxyuridine + Phosphate ⇌ 2-Deoxy-D-ribose 1-phosphate + Uracil | cytosol | - | k141_117_143 or k141_117_145 | -
Purine-nucleoside phosphorylase (Deoxyadenosine) | Deoxyadenosine + Phosphate ⇌ 2-Deoxy-D-ribose 1-phosphate + Adenine | cytosol | - | k141_117_145 | -
Purine-nucleoside phosphorylase (Deoxyguanosine) | Deoxyguanosine + Phosphate ⇌ 2-Deoxy-D-ribose 1-phosphate + Guanine | cytosol | - | k141_117_145 | -
Purine-nucleoside phosphorylase (Deoxyinosine) | Deoxyinosine + Phosphate ⇌ 2-Deoxy-D-ribose 1-phosphate + Hypoxanthine | cytosol | - | k141_117_145 | -
Purine-nucleoside phosphorylase (Inosine) | Inosine + Phosphate ⇌ Hypoxanthine + Alpha-D-Ribose 1-phosphate | cytosol | - | k141_117_145 | -
Purine-nucleoside phosphorylase (Adenosine) | Adenosine + Phosphate ⇌ Adenine + Alpha-D-Ribose 1-phosphate | cytosol | - | k141_117_145 | -
Purine-nucleoside phosphorylase (Xanthosine) | Phosphate + Xanthosine ⇌ Alpha-D-Ribose 1-phosphate + Xanthine | cytosol | - | k141_117_145 | -
Pyrimidine-nucleoside phosphorylase (cytosine) | Cytidine + Phosphate ⇌ Cytosine + Alpha-D-Ribose 1-phosphate | cytosol | - | k141_117_143 | -
DUTP uridine 5'-phosphotransferase | DUTP + Uridine → DUDP + UMP + H+ | cytosol | - | k141_93_48 | -
Glutamyl-tRNA synthetase | ATP + L-Glutamate + TRNA (Glu) → AMP + L-Glutamyl-tRNA(Glu) + Diphosphate | cytosol | - | k141_151_132 | -
5-Methylcytosine aminohydrolase | 5-Methylcytosine + H2O + H+ → Ammonium + Thymine | cytosol | 3.5.4.1 | k141_0_111 or k141_56_150 | -
Nucleoside triphosphate pyrophosphorylase (ditp) | DITP(4-) + H2O → DIMP C10H12N4O7P + Diphosphate + H+ | cytosol | - | k141_88_24 | -
Nucleoside triphosphate pyrophosphorylase (xtp) | H2O + XTP → Diphosphate + Xanthosine 5'-phosphate + H+ | cytosol | - | k141_88_24 | -
Nucleoside triphosphate pyrophosphorylase (dgtp) | DGTP + H2O → DGMP + Diphosphate + H+ | cytosol | - | k141_88_24 | -
Nucleoside triphosphate pyrophosphorylase (gtp) | GTP + H2O → GMP + Diphosphate + H+ | cytosol | - | k141_88_24 | -
Nucleoside triphosphate pyrophosphorylase (utp) | H2O + UTP → Diphosphate + UMP + H+ | cytosol | - | k141_88_24 | -
Nucleoside triphosphate pyrophosphorylase (itp) | H2O + ITP → IMP + Diphosphate + H+ | cytosol | - | k141_88_24 | -
Purine-nucleoside phosphorylase (Guanosine) | Guanosine + Phosphate → Guanine + Alpha-D-Ribose 1-phosphate | cytosol | - | k141_117_145 | -
Pyrimidine-nucleoside phosphorylase (uracil) | Phosphate + Uridine → Alpha-D-Ribose 1-phosphate + Uracil | cytosol | - | k141_117_143 | -
UTP cytidine 5'-phosphotransferase | Cytidine + UTP → CMP + UDP + H+ | cytosol | - | k141_93_48 | -
DCTP uridine 5'-phosphotransferase | DCTP + Uridine → DCDP + UMP + H+ | cytosol | - | k141_93_48 | -
UTP uridine 5'-phosphotransferase | Uridine + UTP → UDP + UMP + H+ | cytosol | - | k141_93_48 | -
Uridine kinase (ATP:Uridine) | ATP + Uridine → ADP + UMP + H+ | cytosol | - | k141_93_48 | -
Uridine kinase (GTP:Uridine) | GTP + Uridine → GDP + UMP + H+ | cytosol | - | k141_93_48 | -
Uridine kinase (ITP:Uridine) | ITP + Uridine → IDP + UMP + H+ | cytosol | - | k141_93_48 | -
ITP cytidine 5'-phosphotransferase | Cytidine + ITP → CMP + IDP + H+ | cytosol | - | k141_189_112 | -